A KEGG organism pathway
Organism: Halalkalibacter krulwichiae (Prokaryotes > Bacteria > Bacilli > Halalkalibacter) (part 8 of 8)
The steps and any description are KEGG's general ones. This genome's genes are matched to them by orthology.

Further reactions:
  Cardiolipin <=> Phosphatidylglycerol. 2 Phosphatidylglycerol <=> Cardiolipin + Glycerol (R07390, EC 2.7.8.-). Catalysed by cardiolipin synthase A/B: clsA (BkAM31D_12445), ywiE (BkAM31D_17330), clsB (BkAM31D_24675).
  D-Glucose 6-phosphate <=> D-Glucose. ATP + D-Glucose <=> ADP + D-Glucose 6-phosphate (R00299, EC 2.7.1.2). Catalysed by glucokinase: glcK.
  D-Glucose 6-phosphate <=> D-Fructose 6-phosphate (R00771, EC 5.3.1.9). Catalysed by glucose-6-phosphate isomerase: pgiB, pgi.
  D-Ornithine <=> 5-Amino-2-oxopentanoic acid. D-Ornithine + 2-Oxo acid <=> 5-Amino-2-oxopentanoic acid + D-Amino acid (R02459, EC 2.6.1.21). Catalysed by D-alanine transaminase: dat_2.
  Glutathione <=> Cys-Gly. Glutathione + H2O <=> Cys-Gly + L-Glutamate (R00494, EC 3.4.19.13). Catalysed by gamma-glutamyltranspeptidase / glutathione hydrolase: ywrD_2 (BkAM31D_21605), ywrD_3 (BkAM31D_21880).
  Cys-Gly <=> Glycine + L-Cysteine. Cys-Gly + H2O <=> L-Cysteine + Glycine (R00899, EC 3.4.11.1). Catalysed by leucyl aminopeptidase: pepA (BkAM31D_19795).
  Glutathione <=> (5-L-Glutamyl)-L-amino acid. Glutathione + L-Amino acid <=> Cys-Gly + (5-L-Glutamyl)-L-amino acid (R01262, EC 2.3.2.2). Catalysed by gamma-glutamyltranspeptidase / glutathione hydrolase: ywrD_2, ywrD_3.
  R-S-Glutathione <=> R-S-Cysteinylglycine. R-S-Glutathione + H2O <=> R-S-Cysteinylglycine + L-Glutamate (R03916, EC 2.3.2.2). Catalysed by gamma-glutamyltranspeptidase / glutathione hydrolase: ywrD_2, ywrD_3.
  R-S-Cysteinylglycine <=> S-Substituted L-cysteine. R-S-Cysteinylglycine + H2O <=> S-Substituted L-cysteine + Glycine (R04951, EC 3.4.11.1). Catalysed by leucyl aminopeptidase: pepA.
  Glutathione disulfide <=> Glutathione. Hydrogen peroxide + 2 Glutathione <=> Glutathione disulfide + 2 H2O (R00274, EC 1.11.1.9). Catalysed by glutathione peroxidase: BkAM31D_03285.
  (R)-Malate <=> Pyruvate. (R)-Malate + NAD+ <=> Pyruvate + CO2 + NADH + H+ (R00215, EC 1.1.1.83). Catalysed by tartrate dehydrogenase/decarboxylase / D-malate dehydrogenase: dmlA (BkAM31D_19350).
  4-Hydroxy-2-oxoglutarate <=> Glyoxylate. 4-Hydroxy-2-oxoglutarate <=> Pyruvate + Glyoxylate (R00470, EC 4.1.3.42). Catalysed by 2-dehydro-3-deoxyphosphogluconate aldolase / (4S)-4-hydroxy-2-oxoglutarate aldolase: kdgA.
  L-Asparagine <=> L-Aspartate. L-Asparagine + H2O <=> L-Aspartate + Ammonia (R00485, EC 3.5.1.1). Catalysed by L-asparaginase: ansB (BkAM31D_10830).
  L-Asparagine <=> L-Aspartate. ATP + L-Aspartate + L-Glutamine + H2O <=> AMP + Diphosphate + L-Asparagine + L-Glutamate (R00578, EC 6.3.5.4). Catalysed by asparagine synthase (glutamine-hydrolysing): asnO (BkAM31D_06130), asnB (BkAM31D_06415).
  ITP <=> IDP. ITP + H2O <=> IDP + Orthophosphate (R00719, EC 3.6.1.73). Catalysed by inosine/xanthosine triphosphatase: yjjX (BkAM31D_19025).
  ITP <=> IMP. ITP + H2O <=> IMP + Diphosphate (R00720, EC 3.6.1.66). Catalysed by XTP/dITP diphosphohydrolase: BkAM31D_18330.
  ITP <=> IDP. ATP + IDP <=> ADP + ITP (R00722, EC 2.7.4.6). Catalysed by nucleoside-diphosphate kinase: ndk.
  Ethanol <=> Acetaldehyde. Ethanol + NAD+ <=> Acetaldehyde + NADH + H+ (R00754, EC 1.1.1.1). Catalysed by S-(hydroxymethyl)glutathione dehydrogenase / alcohol dehydrogenase: fdm, fdhA_1, fdhA_2, fdhA_3, frmA; alcohol dehydrogenase, propanol-preferring: adh.
  D-Sorbitol <=> D-Fructose. D-Sorbitol + NAD+ <=> D-Fructose + NADH + H+ (R00875, EC 1.1.1.14). Catalysed by L-iditol 2-dehydrogenase: gatD, yjmD, BkAM31D_22630.
  D-Ribose <=> D-Ribose 5-phosphate. ATP + D-Ribose <=> ADP + D-Ribose 5-phosphate (R01051, EC 2.7.1.15). Catalysed by ribokinase: rbsK (BkAM31D_23600).
  ADP-ribose <=> D-Ribose 5-phosphate. ADP-ribose + H2O <=> AMP + D-Ribose 5-phosphate (R01054, EC 3.6.1.13, 3.6.1.-). Catalysed by ADP-ribose diphosphatase: nudF (BkAM31D_06240).
  Butanal <=> Butanoyl-CoA. Butanal + CoA + NAD+ <=> Butanoyl-CoA + NADH + H+ (R01172, EC 1.2.1.10). Catalysed by acetaldehyde dehydrogenase: mhpF.
  2-Oxosuccinamate <=> Oxaloacetate. 2-Oxosuccinamate + H2O <=> Oxaloacetate + Ammonia (R00348, EC 3.5.1.3). Catalysed by omega-amidase: BkAM31D_03345.
  Acyl-[acyl-carrier protein] <=> trans-2,3-Dehydroacyl-[acyl-carrier protein]. Acyl-[acyl-carrier protein] + NADP+ <=> trans-2,3-Dehydroacyl-[acyl-carrier protein] + NADPH + H+ (R01404, EC 1.3.1.10). Catalysed by enoyl-[acyl-carrier protein] reductase I: fabI_1, fabI_2.
  5-Methylcytosine <=> Thymine. 5-Methylcytosine + H2O <=> Thymine + Ammonia (R01411, EC 3.5.4.1). Catalysed by cytosine/creatinine deaminase: codA_1, codA_2, codA_3.
  1,4-beta-D-Xylan <=> D-Xylose. D-Xylose + 1,4-beta-D-Xylan <=> 1,4-beta-D-Xylan + H2O (R01433, EC 3.2.1.37). Catalysed by xylan 1,4-beta-xylosidase: xynB_1 (BkAM31D_06545), xynB_2 (BkAM31D_20840).
  D-Xylose <=> D-Xylonolactone. D-Xylose + NAD+ <=> D-Xylonolactone + NADH + H+ (R01429, EC 1.1.1.121, 1.1.1.175). Catalysed by D-xylose 1-dehydrogenase (NADP+, D-xylono-1,5-lactone-forming): afr_2 (BkAM31D_16055).
  D-Xylose <=> D-Xylonolactone. D-Xylose + NADP+ <=> D-Xylonolactone + NADPH + H+ (R01430, EC 1.1.1.179). Catalysed by D-xylose 1-dehydrogenase (NADP+, D-xylono-1,5-lactone-forming): afr_2.
  D-Xylose <=> D-Xylulose (R01432, EC 5.3.1.5). Catalysed by xylose isomerase: xylA.
  Cob(I)alamin <=> Cobamide coenzyme. ATP + Cob(I)alamin <=> Triphosphate + Cobamide coenzyme (R01492, EC 2.5.1.17). Catalysed by cob(I)alamin adenosyltransferase: yvqK; cob(I)alamin adenosyltransferase: btuR.
  Deoxycytidine <=> dCMP. dCMP + H2O <=> Deoxycytidine + Orthophosphate (R01664, EC 3.1.3.5). Catalysed by 5'-nucleotidase: yfkN, yhcR.
  Deoxycytidine <=> dCMP. ATP + Deoxycytidine <=> ADP + dCMP (R01666, EC 2.7.1.74). Catalysed by deoxyadenosine/deoxycytidine kinase: dck.
  Butanoic acid <=> Butanoyl-CoA. Butanoyl-CoA + Acetate <=> Butanoic acid + Acetyl-CoA (R01179, EC 2.8.3.8). Catalysed by acetate CoA/acetoacetate CoA-transferase alpha subunit: atoD; acetate CoA/acetoacetate CoA-transferase beta subunit: scoB_1.
  (R)-S-Lactoylglutathione <=> (R)-Lactate. (R)-S-Lactoylglutathione + H2O <=> Glutathione + (R)-Lactate (R01736, EC 3.1.2.6). Catalysed by hydroxyacylglutathione hydrolase: BkAM31D_17055, BkAM31D_22500.
  2-Keto-D-gluconic acid <=> D-Gluconic acid. D-Gluconic acid + NADP+ <=> 2-Keto-D-gluconic acid + NADPH + H+ (R01739, EC 1.1.1.215). Catalysed by glyoxylate/hydroxypyruvate/2-ketogluconate reductase: ghrB_4.
  O-Acetyl-L-homoserine <=> L-Homoserine. Acetyl-CoA + L-Homoserine <=> CoA + O-Acetyl-L-homoserine (R01776, EC 2.3.1.31). Catalysed by homoserine O-succinyltransferase/O-acetyltransferase: metA.
  O-Acetyl-L-homoserine <=> L-Homocysteine. O-Acetyl-L-homoserine + Thiosulfate + Thioredoxin + H+ <=> L-Homocysteine + Sulfite + Thioredoxin disulfide + Acetate (R02026). Catalysed by cystathionine gamma-synthase: metI, mccB.
  Imidazole-4-acetaldehyde <=> Imidazole-4-acetate. Imidazole-4-acetaldehyde + NAD+ + H2O <=> Imidazole-4-acetate + NADH + H+ (R04065, EC 1.2.1.3). Catalysed by aldehyde dehydrogenase (NAD+): gbsA_2.
  N-Methylhistamine <=> Methylimidazole acetaldehyde. N-Methylhistamine + H2O + Oxygen <=> Methylimidazole acetaldehyde + Ammonia + Hydrogen peroxide (R04674, EC 1.4.3.4). Catalysed by monoamine oxidase: puo.
  D-Mannitol 1-phosphate <=> D-Fructose 6-phosphate. D-Mannitol 1-phosphate + NAD+ <=> D-Fructose 6-phosphate + NADH + H+ (R00758, EC 1.1.1.17). Catalysed by mannitol-1-phosphate 5-dehydrogenase: mtlD (BkAM31D_01180).
  Nicotinamide-beta-riboside <=> Nicotinamide. Nicotinamide-beta-riboside + Orthophosphate <=> Nicotinamide + alpha-D-Ribose 1-phosphate (R02294, EC 2.4.2.1). Catalysed by purine-nucleoside phosphorylase: punA_1, punA_2; purine-nucleoside phosphorylase: deoD.
  Nicotinamide-beta-riboside <=> Nicotinamide D-ribonucleotide. Nicotinamide D-ribonucleotide + H2O <=> Nicotinamide-beta-riboside + Orthophosphate (R02323, EC 3.1.3.5). Catalysed by 5'-nucleotidase: yfkN, yhcR.
  Nicotinamide D-ribonucleotide <=> NAD+. ATP + Nicotinamide D-ribonucleotide <=> Diphosphate + NAD+ (R00137, EC 2.7.7.18). Catalysed by nicotinate-nucleotide adenylyltransferase: nadD.
  Deoxycytidine <=> Deoxyuridine. Deoxycytidine + H2O <=> Deoxyuridine + Ammonia (R02485, EC 3.5.4.5). Catalysed by cytidine deaminase: cdd_1, cdd_2.
  Deoxyuridine <=> dUMP. ATP + Deoxyuridine <=> ADP + dUMP (R02099, EC 2.7.1.21). Catalysed by thymidine kinase: tdk.
  Deoxyuridine <=> dUMP. dUMP + H2O <=> Deoxyuridine + Orthophosphate (R02102, EC 3.1.3.5). Catalysed by 5'-nucleotidase: yfkN, yhcR.
  Deoxyuridine <=> Uracil. Deoxyuridine + Orthophosphate <=> Uracil + 2-Deoxy-D-ribose 1-phosphate (R02484, EC 2.4.2.2, 2.4.2.1). Catalysed by pyrimidine-nucleoside phosphorylase: pdp_1, pdp_2; purine-nucleoside phosphorylase: punA_1, punA_2; purine-nucleoside phosphorylase: deoD.
  (R)-S-Lactoylglutathione <=> Methylglyoxal. (R)-S-Lactoylglutathione <=> Glutathione + Methylglyoxal (R02530, EC 4.4.1.5). Catalysed by lactoylglutathione lyase: BkAM31D_07790.
  Mannitol <=> D-Mannitol 1-phosphate. Protein N(pi)-phospho-L-histidine + Mannitol <=> Protein histidine + D-Mannitol 1-phosphate (R02704, EC 2.7.1.197). Catalysed by mannitol PTS system EIIA component: mtlF (BkAM31D_01175); mannitol PTS system EIICBA or EIICB component: mtlA (BkAM31D_01160).
  beta-D-Fructose 6-phosphate <=> alpha-D-Glucose 6-phosphate. alpha-D-Glucose 6-phosphate <=> beta-D-Fructose 6-phosphate (R02740, EC 5.3.1.9). Catalysed by glucose-6-phosphate isomerase: pgiB, pgi.
  2-Deoxy-D-ribose 1-phosphate <=> 2-Deoxy-D-ribose 5-phosphate (R02749, EC 5.4.2.7). Catalysed by phosphopentomutase: deoB_1, deoB_2.
  2-Deoxy-D-ribose 5-phosphate <=> D-Glyceraldehyde 3-phosphate. 2-Deoxy-D-ribose 5-phosphate <=> D-Glyceraldehyde 3-phosphate + Acetaldehyde (R01066, EC 4.1.2.4). Catalysed by deoxyribose-phosphate aldolase: deoC2 (BkAM31D_03975), deoC1 (BkAM31D_05295).
  2-Deoxy-D-ribose 5-phosphate <=> Deoxyribose. 2-Deoxy-D-ribose 5-phosphate + ADP <=> Deoxyribose + ATP (R02750, EC 2.7.1.15). Catalysed by ribokinase: rbsK.
  3-Oxoacyl-[acyl-carrier protein] <=> (3R)-3-Hydroxyacyl-[acyl-carrier protein]. (3R)-3-Hydroxyacyl-[acyl-carrier protein] + NADP+ <=> 3-Oxoacyl-[acyl-carrier protein] + NADPH + H+ (R02767, EC 1.1.1.100). Catalysed by 3-oxoacyl-[acyl-carrier protein] reductase: fabG_1, fabG_3, fabG_4, fabG_5, fabG_6, fabG_7.
  (3R)-3-Hydroxyacyl-[acyl-carrier protein] <=> trans-2,3-Dehydroacyl-[acyl-carrier protein]. (3R)-3-Hydroxyacyl-[acyl-carrier protein] <=> trans-2,3-Dehydroacyl-[acyl-carrier protein] + H2O (R10208, EC 4.2.1.59). Catalysed by 3-hydroxyacyl-[acyl-carrier-protein] dehydratase: fabZ.
  UDP-N-acetylmuramoyl-L-alanine <=> UDP-N-acetylmuramoyl-L-alanyl-D-glutamate. ATP + UDP-N-acetylmuramoyl-L-alanine + D-Glutamate <=> ADP + Orthophosphate + UDP-N-acetylmuramoyl-L-alanyl-D-glutamate (R02783, EC 6.3.2.9). Catalysed by UDP-N-acetylmuramoylalanine--D-glutamate ligase: murD_2 (BkAM31D_15265).
  UDP-N-acetylmuramoyl-L-alanyl-gamma-D-glutamyl-L-lysine <=> UDPMurNAc(oyl-L-Ala-D-gamma-Glu-L-Lys-D-Ala-D-Ala). ATP + UDP-N-acetylmuramoyl-L-alanyl-gamma-D-glutamyl-L-lysine + D-Alanyl-D-alanine <=> ADP + Orthophosphate + UDPMurNAc(oyl-L-Ala-D-gamma-Glu-L-Lys-D-Ala-D-Ala) (R04573, EC 6.3.2.10). Catalysed by UDP-N-acetylmuramoyl-tripeptide--D-alanyl-D-alanine ligase: murF.
  UDPMurNAc(oyl-L-Ala-D-gamma-Glu-L-Lys-D-Ala-D-Ala) <=> MurAc(oyl-L-Ala-D-gamma-Glu-L-Lys-D-Ala-D-Ala)-diphospho-undecaprenol. UDPMurNAc(oyl-L-Ala-D-gamma-Glu-L-Lys-D-Ala-D-Ala) + di-trans,poly-cis-Undecaprenyl phosphate <=> UMP + MurAc(oyl-L-Ala-D-gamma-Glu-L-Lys-D-Ala-D-Ala)-diphospho-undecaprenol (R05629, EC 2.7.8.13). Catalysed by phospho-N-acetylmuramoyl-pentapeptide-transferase: mraY.
  MurAc(oyl-L-Ala-D-gamma-Glu-L-Lys-D-Ala-D-Ala)-diphospho-undecaprenol <=> Undecaprenyl-diphospho-N-acetylmuramoyl-(N-acetylglucosamine)-L-alanyl-gamma-D-glutamyl-L-lysyl-D-alanyl-D-alanine. MurAc(oyl-L-Ala-D-gamma-Glu-L-Lys-D-Ala-D-Ala)-diphospho-undecaprenol + UDP-N-acetyl-alpha-D-glucosamine <=> Undecaprenyl-diphospho-N-acetylmuramoyl-(N-acetylglucosamine)-L-alanyl-gamma-D-glutamyl-L-lysyl-D-alanyl-D-alanine + UDP (R05662, EC 2.4.1.227). Catalysed by UDP-N-acetylglucosamine--N-acetylmuramyl-(pentapeptide) pyrophosphoryl-undecaprenol N-acetylglucosamine transferase: murG.
  XTP <=> Xanthosine 5'-phosphate. XTP + H2O <=> Xanthosine 5'-phosphate + Diphosphate (R02720, EC 3.6.1.66). Catalysed by XTP/dITP diphosphohydrolase: BkAM31D_18330.
  5-Hydroxyindoleacetaldehyde <=> Serotonin. Serotonin + H2O + Oxygen <=> 5-Hydroxyindoleacetaldehyde + Ammonia + Hydrogen peroxide (R02908, EC 1.4.3.4). Catalysed by monoamine oxidase: puo.
  Pantetheine <=> Pantetheine 4'-phosphate. ATP + Pantetheine <=> ADP + Pantetheine 4'-phosphate (R02971, EC 2.7.1.33). Catalysed by type I pantothenate kinase: coaA; type III pantothenate kinase: coaX_1.
  3-Mercaptolactate <=> Mercaptopyruvate. 3-Mercaptolactate + NAD+ <=> Mercaptopyruvate + NADH + H+ (R03104, EC 1.1.1.27). Catalysed by L-lactate dehydrogenase: ldhP, ldh1_2.
  UDP-N-acetylmuramoyl-L-alanine <=> UDP-N-acetylmuramate. ATP + UDP-N-acetylmuramate + L-Alanine <=> ADP + Orthophosphate + UDP-N-acetylmuramoyl-L-alanine (R03193, EC 6.3.2.8). Catalysed by UDP-N-acetylmuramate--alanine ligase: murC (BkAM31D_18980).
  O-Acetyl-L-homoserine <=> L-Cystathionine. O-Acetyl-L-homoserine + L-Cysteine <=> L-Cystathionine + Acetate (R03217, EC 2.5.1.48). Catalysed by cystathionine gamma-synthase: metI, mccB.
  4-Trimethylammoniobutanal <=> 4-Trimethylammoniobutanoate. 4-Trimethylammoniobutanal + NAD+ + H2O <=> 4-Trimethylammoniobutanoate + NADH + H+ (R03283, EC 1.2.1.3). Catalysed by aldehyde dehydrogenase (NAD+): gbsA_2.
  3-Hydroxyphenylacetate <=> 3,4-Dihydroxyphenylacetate. 3-Hydroxyphenylacetate + Oxygen + NADH + H+ <=> 3,4-Dihydroxyphenylacetate + NAD+ + H2O (R03299, EC 1.14.14.9). Catalysed by 4-hydroxyphenylacetate 3-monooxygenase: BkAM31D_17795.
  2',3'-Cyclic AMP <=> 3'-AMP. 2',3'-Cyclic AMP + H2O <=> 3'-AMP (R03537, EC 3.1.4.16). Catalysed by 2',3'-cyclic-nucleotide 2'-phosphodiesterase: BkAM31D_14380.
  2',3'-Cyclic UMP <=> 3'-UMP. 2',3'-Cyclic UMP + H2O <=> 3'-UMP (R03538, EC 3.1.4.16). Catalysed by 2',3'-cyclic-nucleotide 2'-phosphodiesterase: BkAM31D_14380.
  Carbamate <=> Carbamoyl phosphate. ATP + Carbamate <=> ADP + Carbamoyl phosphate (R01395, EC 6.3.5.5). Catalysed by carbamoyl-phosphate synthase large subunit: carB_1, carB_2; carbamoyl-phosphate synthase small subunit: carA_1, carA_2.
  D-Allose 6-phosphate <=> D-Allulose 6-phosphate (R09030, EC 5.3.1.6). Catalysed by ribose 5-phosphate isomerase B: ywlF_1, ywlF_2.
  L-Selenocysteine <=> L-Alanine + Hydrogen selenide. L-Selenocysteine + Reduced acceptor <=> Hydrogen selenide + L-Alanine + Acceptor (R03599, EC 4.4.1.16). Catalysed by cysteine desulfurase / selenocysteine lyase: csd_1 (BkAM31D_20165), csd_2 (BkAM31D_25330).
  Hydrogen selenide <=> Selenophosphoric acid. ATP + Hydrogen selenide + H2O <=> AMP + Selenophosphoric acid + Orthophosphate (R03595, EC 2.7.9.3). Catalysed by selenide, water dikinase: selD (BkAM31D_13905).
  Glutaminyl-tRNA <=> L-Glutamine. ATP + L-Glutamine + tRNA(Gln) <=> AMP + Diphosphate + Glutaminyl-tRNA (R03652, EC 6.1.1.18). Catalysed by glutaminyl-tRNA synthetase: glnS (BkAM31D_02735).
  Aminoacetone <=> Methylglyoxal. Aminoacetone + H2O + Oxygen <=> Methylglyoxal + Ammonia + Hydrogen peroxide (R02529, EC 1.4.3.4). Catalysed by monoamine oxidase: puo.
  Phylloquinone <=> Phylloquinol. Phylloquinone + NADH + H+ <=> Phylloquinol + NAD+ (R03816, EC 1.6.5.2). Catalysed by NAD(P)H dehydrogenase (quinone): BkAM31D_01075, BkAM31D_08300, pnpB; NAD(P)H dehydrogenase (quinone): qorB.
  Glutaminyl-tRNA <=> L-Glutamyl-tRNA(Gln). Glutaminyl-tRNA + L-Glutamate + Orthophosphate + ADP <=> L-Glutamyl-tRNA(Gln) + L-Glutamine + ATP + H2O (R03905, EC 6.3.5.7). Catalysed by aspartyl-tRNA(Asn)/glutamyl-tRNA(Gln) amidotransferase subunit A: gatA_1 (BkAM31D_02100); aspartyl-tRNA(Asn)/glutamyl-tRNA(Gln) amidotransferase subunit B: gatB (BkAM31D_02105); aspartyl-tRNA(Asn)/glutamyl-tRNA(Gln) amidotransferase subunit C: gatC (BkAM31D_02095).
  L-Glutamyl-tRNA(Gln) <=> L-Glutamate. ATP + L-Glutamate + tRNA(Gln) <=> AMP + Diphosphate + L-Glutamyl-tRNA(Gln) (R03651, EC 6.1.1.24). Catalysed by nondiscriminating glutamyl-tRNA synthetase: gltX.
  2',3'-Cyclic CMP <=> 3'-CMP. 2',3'-Cyclic CMP + H2O <=> 3'-CMP (R03929, EC 3.1.4.16). Catalysed by 2',3'-cyclic-nucleotide 2'-phosphodiesterase: BkAM31D_14380.
  2-Hydroxyglutarate <=> 2-Hydroxyglutaryl-CoA. Acetyl-CoA + 2-Hydroxyglutarate <=> Acetate + 2-Hydroxyglutaryl-CoA (R04000, EC 2.8.3.12). Catalysed by glutaconate CoA-transferase, subunit A: catI (BkAM31D_02935); glutaconate CoA-transferase, subunit B: catJ_2 (BkAM31D_02950).
  2-Methylbut-2-enoyl-CoA <=> (S)-2-Methylbutanoyl-CoA. (S)-2-Methylbutanoyl-CoA + Acceptor <=> 2-Methylbut-2-enoyl-CoA + Reduced acceptor (R03172, EC 1.3.8.1, 1.3.8.7). Catalysed by butyryl-CoA dehydrogenase: acdA_3; acyl-CoA dehydrogenase: BkAM31D_07570, acdA_2, BkAM31D_23465.
  4-Hydroxyphenylethanol <=> 4-Hydroxyphenylacetaldehyde. 4-Hydroxyphenylethanol + NAD+ <=> 4-Hydroxyphenylacetaldehyde + NADH + H+ (R04304, EC 1.1.1.90). Catalysed by aryl-alcohol dehydrogenase: xylB_4.
  GM3 <=> Lactosylceramide. Lactosylceramide + N-Acetylneuraminate <=> GM3 + H2O (R03491, EC 3.2.1.18). Catalysed by sialidase-1: nanA_1.
  3-(3-Hydroxyphenyl)propanoic acid <=> 3-(2,3-Dihydroxyphenyl)propanoate. 3-(3-Hydroxyphenyl)propanoic acid + Oxygen + NADH + H+ <=> 3-(2,3-Dihydroxyphenyl)propanoate + H2O + NAD+ (R06786, EC 1.14.13.127). Catalysed by 3-(3-hydroxy-phenyl)propionate hydroxylase: pcpB.
  5-Hydroxyindoleacetaldehyde <=> 5-Hydroxyindoleacetate. 5-Hydroxyindoleacetaldehyde + NAD+ + H2O <=> 5-Hydroxyindoleacetate + H+ + NADH (R04903, EC 1.2.1.3). Catalysed by aldehyde dehydrogenase (NAD+): gbsA_2.
  5-Hydroxykynurenamine <=> 4,6-Dihydroxyquinoline. 5-Hydroxykynurenamine + H2O + Oxygen <=> 4,6-Dihydroxyquinoline + Ammonia + Hydrogen peroxide + H2O (R04908, EC 1.4.3.4). Catalysed by monoamine oxidase: puo.
  L-Selenocysteine <=> L-Selenocystathionine. O-Phosphorylhomoserine + L-Selenocysteine <=> L-Selenocystathionine + Orthophosphate (R04944, EC 2.5.1.48). Catalysed by cystathionine gamma-synthase: metI, mccB.
  L-Selenocystathionine <=> Selenohomocysteine. L-Selenocystathionine + H2O <=> Selenohomocysteine + Ammonia + Pyruvate (R04941, EC 4.4.1.13). Catalysed by cysteine-S-conjugate beta-lyase: patB.
  Selenohomocysteine <=> L-Selenomethionine. Selenohomocysteine + 5-Methyltetrahydropteroyltri-L-glutamate <=> L-Selenomethionine + Tetrahydropteroyltri-L-glutamate (R09365, EC 2.1.1.13, 2.1.1.14). Catalysed by 5-methyltetrahydrofolate--homocysteine methyltransferase: metH; 5-methyltetrahydropteroyltriglutamate--homocysteine methyltransferase: metE; methionine synthase / methylenetetrahydrofolate reductase (NADH): yitJ.
  L-Selenomethionine <=> Methaneselenol. L-Selenomethionine + H2O <=> Methaneselenol + Ammonia + 2-Oxobutanoate (R04770, EC 4.4.1.11). Catalysed by methionine-gamma-lyase: mdeA_2.
  L-Selenomethionine <=> Selenomethionyl-tRNA(Met). ATP + L-Selenomethionine + tRNA(Met) <=> AMP + Diphosphate + Selenomethionyl-tRNA(Met) (R04773, EC 6.1.1.10). Catalysed by methionyl-tRNA synthetase: metG (BkAM31D_00260).
  L-Selenocysteine <=> L-Selenocystathionine. O-Succinyl-L-homoserine + L-Selenocysteine <=> L-Selenocystathionine + Succinate (R04946, EC 2.5.1.48). Catalysed by cystathionine gamma-synthase: metI, mccB.
  D-Urobilinogen <=> Bilirubin beta-diglucuronide. Bilirubin beta-diglucuronide + 2 H2O + 3 Reduced acceptor <=> D-Urobilinogen + 2 D-Glucuronate + 3 Acceptor (R04979, EC 3.2.1.31). Catalysed by beta-glucuronidase: uidA.
  2',3'-Cyclic GMP <=> Guanosine 3'-phosphate. 2',3'-Cyclic GMP + H2O <=> Guanosine 3'-phosphate (R05135, EC 3.1.4.16). Catalysed by 2',3'-cyclic-nucleotide 2'-phosphodiesterase: BkAM31D_14380.
  trans-3-Chloroacrylic acid <=> trans-3-Chloroallyl aldehyde. trans-3-Chloroallyl aldehyde + H2O <=> trans-3-Chloroacrylic acid + 2 H+ (R05237, EC 1.2.1.3). Catalysed by aldehyde dehydrogenase (NAD+): gbsA_2.
  trans-3-Chloroallyl aldehyde <=> trans-3-Chloro-2-propene-1-ol. trans-3-Chloro-2-propene-1-ol + NAD+ <=> trans-3-Chloroallyl aldehyde + NADH + H+ (R05233, EC 1.1.1.1). Catalysed by S-(hydroxymethyl)glutathione dehydrogenase / alcohol dehydrogenase: fdm, fdhA_1, fdhA_2, fdhA_3, frmA; alcohol dehydrogenase, propanol-preferring: adh.
  cis-3-Chloroacrylic acid <=> cis-3-Chloroallyl aldehyde. cis-3-Chloroallyl aldehyde + H2O <=> cis-3-Chloroacrylic acid + 2 H+ (R05238, EC 1.2.1.3). Catalysed by aldehyde dehydrogenase (NAD+): gbsA_2.
  cis-3-Chloroallyl aldehyde <=> cis-3-Chloro-2-propene-1-ol. cis-3-Chloro-2-propene-1-ol + NAD+ <=> cis-3-Chloroallyl aldehyde + NADH + H+ (R05234, EC 1.1.1.1). Catalysed by S-(hydroxymethyl)glutathione dehydrogenase / alcohol dehydrogenase: fdm, fdhA_1, fdhA_2, fdhA_3, frmA; alcohol dehydrogenase, propanol-preferring: adh.
  Chloroacetic acid <=> Chloroacetaldehyde. Chloroacetaldehyde + NAD+ + H2O <=> Chloroacetic acid + NADH + H+ (R05286, EC 1.2.1.3). Catalysed by aldehyde dehydrogenase (NAD+): gbsA_2.
  4-Chlorocatechol <=> 5-Chloro-2-hydroxymuconic semialdehyde. 4-Chlorocatechol + Oxygen <=> 5-Chloro-2-hydroxymuconic semialdehyde (R05406, EC 1.13.11.2). Catalysed by catechol 2,3-dioxygenase: catE.
  (R,R)-Tartaric acid <=> 2-Hydroxy-3-oxosuccinate. (R,R)-Tartaric acid + NAD+ <=> 2-Hydroxy-3-oxosuccinate + NADH + H+ (R06180, EC 1.1.1.93). Catalysed by tartrate dehydrogenase/decarboxylase / D-malate dehydrogenase: dmlA.
  3-Fluoro-cis,cis-muconate <=> 4-Fluoromuconolactone (R08116, EC 5.5.1.1). Catalysed by muconate cycloisomerase: catB.
  scyllo-Inositol <=> 2,4,6/3,5-Pentahydroxycyclohexanone. scyllo-Inositol + NADP+ <=> 2,4,6/3,5-Pentahydroxycyclohexanone + NADPH + H+ (R09954, EC 1.1.1.-). Catalysed by scyllo-inositol 2-dehydrogenase (NADP+): afr_1 (BkAM31D_04160).
  Linamarin <=> Acetone cyanohydrin. Linamarin + H2O <=> Acetone cyanohydrin + beta-D-Glucose (R10040, EC 3.2.1.21). Catalysed by beta-glucosidase: bglX.
  Maltose 6'-phosphate <=> Maltose. Maltose 6'-phosphate + H2O <=> Maltose + Orthophosphate (R10486, EC 3.1.3.90). Catalysed by maltose 6'-phosphate phosphatase: mapP (BkAM31D_01115).
  (S)-2-Aminobutanoate <=> 2-Oxobutanoate. (S)-2-Aminobutanoate + 2-Oxoglutarate <=> 2-Oxobutanoate + L-Glutamate (R10991, EC 2.6.1.42). Catalysed by branched-chain amino acid aminotransferase: ilvK, ilvE.
  (S)-2-Aminobutanoate <=> gamma-L-Glutamyl-L-2-aminobutyrate. ATP + L-Glutamate + (S)-2-Aminobutanoate <=> ADP + Orthophosphate + gamma-L-Glutamyl-L-2-aminobutyrate (R10993, EC 6.3.2.2). Catalysed by glutamate---cysteine ligase: gshAB_2.
  Isomaltose <=> D-Glucose. Isomaltose + H2O <=> alpha-D-Glucose + D-Glucose (R01718, EC 3.2.1.10). Catalysed by oligo-1,6-glucosidase: malL_2.
  Oxamate <=> Oxalate. Oxamate + H2O <=> Oxalate + Ammonia (R11617, EC 3.5.1.126). Catalysed by oxamate amidohydrolase: ywrD_1 (BkAM31D_03225).
  Acyl-[acyl-carrier protein] <=> Acyl phosphate. Acyl-[acyl-carrier protein] + Orthophosphate <=> Acyl phosphate + Acyl-carrier protein (R12240, EC 2.3.1.274). Catalysed by phosphate acyltransferase: plsX (BkAM31D_14950).
  Daidzin <=> Daidzein. Daidzin + H2O <=> Daidzein + beta-D-Glucose (R13051, EC 3.2.1.21). Catalysed by beta-glucosidase: bglX.
  Acyl-[acyl-carrier protein] + Malonyl-[acyl-carrier protein] <=> 3-Oxoacyl-[acyl-carrier protein] + CO2 + Acyl-carrier protein (R02768, EC 2.3.1.179). Catalysed by 3-oxoacyl-[acyl-carrier-protein] synthase II: fabF_1, fabF_2.

Other genes on the map:
  atpB (BkAM31D_24400): ATP synthase subunit a [K02108]
  atpF (BkAM31D_24390): ATP synthase subunit b [K02109]
  atpE (BkAM31D_24395): ATP synthase subunit c [K02110]
  atpA (BkAM31D_24380): ATP synthase subunit alpha [K02111; EC 7.1.2.2, 7.2.2.1]
  atpD (BkAM31D_24370): ATP synthase subunit beta [K02112; EC 7.1.2.2, 7.2.2.1]
  atpH (BkAM31D_24385): ATP synthase subunit delta [K02113]
  atpC (BkAM31D_24365): ATP synthase epsilon chain [K02114]
  atpG (BkAM31D_24375): ATP synthase gamma chain [K02115]
  ctaD (BkAM31D_15500): Cytochrome c oxidase subunit 1 [K02274; EC 7.1.1.9]
  ctaC (BkAM31D_15505): Cytochrome c oxidase subunit 2 precursor [K02275; EC 7.1.1.9]
  ctaE (BkAM31D_15495): Cytochrome c oxidase subunit 3 [K02276; EC 7.1.1.9]
  caaD (BkAM31D_15490): Cytochrome c oxidase subunit 4B [K02277; EC 7.1.1.9]
  nagB_1 (BkAM31D_08255): Glucosamine-6-phosphate deaminase 1 [K02564; EC 3.5.99.6]
  nagB_2 (BkAM31D_22480): Glucosamine-6-phosphate deaminase 1 [K02564; EC 3.5.99.6]
  nagB_3 (BkAM31D_22600): Glucosamine-6-phosphate deaminase 1 [K02564; EC 3.5.99.6]
  ponA_2 (BkAM31D_18915): Penicillin-binding protein 1A/1B [K03693]
  BkAM31D_19825: NADH dehydrogenase-like protein [K03885; EC 1.6.5.9]
  ndh (BkAM31D_19870): NADH dehydrogenase [K03885; EC 1.6.5.9]
  petC (BkAM31D_11080): Cytochrome b6-f complex iron-sulfur subunit [K03886; EC 7.1.1.8]
  qcrB (BkAM31D_11085): Menaquinol-cytochrome c reductase cytochrome b subunit [K03887; EC 7.1.1.8]
  cccA_1 (BkAM31D_11090): Cytochrome c-551 precursor [K03888; EC 7.1.1.8]
  ponA_1 (BkAM31D_11235): Penicillin-binding protein 1A/1B [K05366; EC 2.4.99.28, 3.4.16.4]
  dacA (BkAM31D_00070): D-alanyl-D-alanine carboxypeptidase DacA precursor [K07258; EC 3.4.16.4]
  dacF (BkAM31D_06360): D-alanyl-D-alanine carboxypeptidase DacF precursor [K07258; EC 3.4.16.4]
  dacB (BkAM31D_10575): D-alanyl-D-alanine carboxypeptidase DacB precursor [K07258; EC 3.4.16.4]
  dacC (BkAM31D_11835): D-alanyl-D-alanine carboxypeptidase DacC precursor [K07259; EC 3.4.16.4, 3.4.21.-]
  spoVD (BkAM31D_15280): Stage V sporulation protein D [K08384]
  pbpB (BkAM31D_15285): Penicillin-binding protein 2B [K08724]
  pbpF (BkAM31D_04545): Penicillin-binding protein 1F [K12555; EC 2.4.99.28, 3.4.16.4]
  BkAM31D_01550: DoxX [K16937; EC 1.8.5.2]
  pbpD (BkAM31D_04130): Penicillin-binding protein 4 precursor [K18770; EC 2.4.99.28, 3.4.16.4]
  pbpG (BkAM31D_24710): Penicillin-binding protein 2D [K21464; EC 2.4.99.28, 3.4.16.4]
  pbpH_1 (BkAM31D_05655): Penicillin-binding protein H [K21465]
  pbpH_2 (BkAM31D_12350): Penicillin-binding protein H [K21465]

The pathway described above: Metabolic pathways - Halalkalibacter krulwichiae
KEGG pathway bkw01100

Modules complete in this genome:
  Lysine biosynthesis, DAP aminotransferase pathway, aspartate => lysine (M00527)
  Valine/isoleucine biosynthesis, pyruvate => valine / 2-oxobutanoate => isoleucine (M00019)
  Serine biosynthesis, glycerate-3P => serine (M00020)
  Cysteine biosynthesis, serine => cysteine (M00021)
  Shikimate pathway, phosphoenolpyruvate + erythrose-4P => chorismate (M00022)
  Riboflavin biosynthesis, plants and bacteria, GTP => riboflavin/FMN/FAD (M00125)
  Tetrahydrofolate biosynthesis, GTP => THF (M00126)
  C10-C20 isoprenoid biosynthesis, bacteria (M00364)
  Histidine biosynthesis, PRPP => histidine (M00026)
  Ornithine biosynthesis, glutamate => ornithine (M00028)
  De novo purine biosynthesis, PRPP + glutamine => IMP (M00048)
  Adenine ribonucleotide biosynthesis, IMP => ADP,ATP (M00049)
  Guanine ribonucleotide biosynthesis, IMP => GDP,GTP (M00050)
  Pyrimidine ribonucleotide biosynthesis, UMP => UDP/UTP,CDP/CTP (M00052)
  Ectoine biosynthesis, aspartate => ectoine (M00033)
  Deoxyribonucleotide biosynthesis, ADP/GDP/CDP/UDP => dATP/dGTP/dCTP/dUTP (M00053)
  Methionine salvage pathway (M00034)
  beta-Oxidation, acyl-CoA synthesis (M00086)
  Formaldehyde assimilation, ribulose monophosphate pathway (M00345)
  Histidine degradation, histidine => N-formiminoglutamate => glutamate (M00045)
  Citrate cycle, first carbon oxidation, oxaloacetate => 2-oxoglutarate (M00010)
  Citrate cycle, second carbon oxidation, 2-oxoglutarate => oxaloacetate (M00011)
  Glyoxylate cycle (M00012)
  Glycolysis, core module involving three-carbon compounds (M00002)
  Gluconeogenesis, oxaloacetate => fructose-6P (M00003)
  Pentose phosphate pathway (Pentose phosphate cycle) (M00004)
  PRPP biosynthesis, ribose-5P => PRPP (M00005)
  Pentose phosphate pathway, oxidative phase, glucose-6P => ribulose-5P (M00006)
  Glycolysis (Embden-Meyerhof pathway), glucose => pyruvate (M00001)
  NAD biosynthesis, aspartate => quinolinate => NAD (M00115)
  Pentose phosphate pathway, non-oxidative phase, fructose-6P => ribose-5P (M00007)
  Citrate cycle (TCA cycle, Krebs cycle) (M00009)
  Proline biosynthesis, glutamate => proline (M00015)
  Methionine biosynthesis, aspartate => homoserine => methionine (M00017)
  Threonine biosynthesis, aspartate => homoserine => threonine (M00018)
  Coenzyme A biosynthesis, pantothenate => CoA (M00120)
  Cobalamin biosynthesis, cobyrinate a,c-diamide => cobalamin (M00122)
  Assimilatory sulfate reduction, sulfate => H2S (M00176)
  Cytochrome bc1 complex respiratory unit (M00151)
  Cytochrome c oxidase, prokaryotes (M00155)
  UDP-Glc biosynthesis, Glc => UDP-Glc (M00549)
  Glycine cleavage system (M00621)
  Assimilatory nitrate reduction, nitrate => ammonia (M00531)
  Isoleucine biosynthesis, threonine => 2-oxobutanoate => isoleucine (M00570)
  Galacturonate degradation, bacteria, galacturonate => pyruvate + glyceraldehyde-3P (M00631)
  F-type ATPase, prokaryotes and chloroplasts (M00157)
  Phosphate acetyltransferase-acetate kinase pathway, acetyl-CoA => acetate (M00579)
  Leucine biosynthesis, 2-oxoisovalerate => 2-oxoisocaproate (M00432)
  Fatty acid biosynthesis, elongation (M00083)
  CAM (Crassulacean acid metabolism), dark (M00168)
  Pyruvate oxidation, pyruvate => acetyl-CoA (M00307)
  beta-Oxidation (M00087)
  Phosphatidylethanolamine (PE) biosynthesis, PA => PS => PE (M00093)
  Arginine biosynthesis, ornithine => arginine (M00844)
  Glycogen biosynthesis, glucose-1P => glycogen/starch (M00854)
  Molybdenum cofactor biosynthesis, GTP => molybdenum cofactor (M00880)
  Proline degradation, proline => glutamate (M00970)
  Proline metabolism (M00972)
  UDP-GlcNAc biosynthesis, prokaryotes, Fru-6P => UDP-GlcNAc (M00909)
  Adenine ribonucleotide degradation, AMP => Urate (M00958)
  Pyridoxal phosphate biosynthesis, R5P + glyceraldehyde-3P + glutamine => pyridoxal-P (M00916)
  Thiamine salvage pathway, HMP/HET => TMP (M00899)
  UDP-MurNAc biosynthesis, Fru-6P => UDP-MurNAc (M00995)
  PreQ1 biosynthesis, GTP => 7-Aminomethyl-7-deazaguanine (M00988)

Related pathways:
  Glycolysis / Gluconeogenesis; Citrate cycle (TCA cycle); Pentose phosphate pathway; Pentose and glucuronate interconversions; Fructose and mannose metabolism; Galactose metabolism; Ascorbate and aldarate metabolism; Fatty acid biosynthesis; Fatty acid degradation; Mycolic acid biosynthesis; Ubiquinone and other terpenoid-quinone biosynthesis; Oxidative phosphorylation; Arginine biosynthesis; Purine metabolism; Pyrimidine metabolism; Alanine, aspartate and glutamate metabolism; Glycine, serine and threonine metabolism; Monobactam biosynthesis; Cysteine and methionine metabolism; Valine, leucine and isoleucine degradation; Valine, leucine and isoleucine biosynthesis; Lysine biosynthesis; Lysine degradation; Arginine and proline metabolism; Carbapenem biosynthesis; Histidine metabolism; Tyrosine metabolism; Phenylalanine metabolism; Chlorocyclohexane and chlorobenzene degradation; Benzoate degradation; Tryptophan metabolism; Phenylalanine, tyrosine and tryptophan biosynthesis; Novobiocin biosynthesis; Phenazine biosynthesis; beta-Alanine metabolism; Taurine and hypotaurine metabolism; Selenocompound metabolism; Cyanoamino acid metabolism; D-Amino acid metabolism; Glutathione metabolism; Starch and sucrose metabolism; Other glycan degradation; Amino sugar and nucleotide sugar metabolism; Streptomycin biosynthesis; O-Antigen nucleotide sugar biosynthesis; O-Antigen repeat unit biosynthesis; Exopolysaccharide biosynthesis; Peptidoglycan biosynthesis; Teichoic acid biosynthesis; Glycerolipid metabolism; Inositol phosphate metabolism; Glycerophospholipid metabolism; alpha-Linolenic acid metabolism; Sphingolipid metabolism; Pyruvate metabolism; Dioxin degradation; Xylene degradation; Toluene degradation; Chloroalkane and chloroalkene degradation; Naphthalene degradation; Aminobenzoate degradation; Glyoxylate and dicarboxylate metabolism; Propanoate metabolism; Styrene degradation; Butanoate metabolism; C5-Branched dibasic acid metabolism; One carbon pool by folate; Methane metabolism; Carbon fixation by Calvin cycle; Other carbon fixation pathways; Thiamine metabolism; Riboflavin metabolism; Vitamin B6 metabolism; Nicotinate and nicotinamide metabolism; Pantothenate and CoA biosynthesis; Biotin metabolism; Lipoic acid metabolism; Folate biosynthesis; Porphyrin metabolism; Terpenoid backbone biosynthesis; Pinene, camphor and geraniol degradation; Nitrogen metabolism; Sulfur metabolism; Degradation of flavonoids; Biosynthesis of various plant secondary metabolites
